One subsystem of output (mishakula-group/BioEMMA_article), a genome-scale metabolic model of an organism or community that the file does not name: 5 reactions and 3 genes.

- Adenylosuccinate <-> AMP + Fumarate in the cytosol. N6-(1,2-dicarboxyethyl)AMP AMP-lyase (fumarate-forming) (EC 4.3.2.2), encoded by GJPNBCKF_01407.
- SAICAR <-> H+ + Fumarate + AICAR in the cytosol. 1-(5'-Phosphoribosyl)-5-amino-4-(N-succinocarboxamide)-imidazole AMP-lyase (EC 4.3.2.2), encoded by GJPNBCKF_01407.
- 10-Formyltetrahydrofolate + AICAR <-> Tetrahydrofolate + FAICAR in the cytosol. 10-Formyltetrahydrofolate:5'-phosphoribosyl-5-amino-4-imidazolecarboxamide formyltransferase (EC 2.1.2.3), encoded by GJPNBCKF_04112.
- H2O + IMP <-> FAICAR in the cytosol. IMP 1,2-hydrolase (decyclizing) (EC 3.5.4.10), encoded by GJPNBCKF_04112.
- ATP + L-Aspartate + 5'-Phosphoribosyl-4-carboxy-5-aminoimidazole -> Phosphate + H+ + ADP + SAICAR in the cytosol. 1-(5-Phosphoribosyl)-5-amino-4-carboxyimidazole:L-aspartate ligase (ADP-forming) (EC 6.3.2.6), encoded by GJPNBCKF_01193.

Genes: GJPNBCKF_01407, GJPNBCKF_04112, GJPNBCKF_01193

Subsystem: inosine-5'-phosphate biosynthesis II